# 2-Oxocarboxylic acid metabolism - Chiloscyllium plagiosum (whitespotted bambooshark)
KEGG pathway cpla01210
Organism: Chiloscyllium plagiosum (whitespotted bambooshark) (Eukaryotes > Animals > other Vertebrates > Cartilaginous fishes)
The steps and any description are KEGG's general ones. This genome's genes are matched to them by orthology.
Class: Pathway map

2-Oxocarboxylic acids, also called 2-oxo acids and alpha-keto acids, are the most elementary set of metabolites that includes pyruvate (2-oxopropanoate), 2-oxobutanoate, oxaloacetate (2-oxosuccinate) and 2-oxoglutarate. This diagram illustrates the architecture of chain extension and modification reaction modules for 2-oxocarboxylic acids. The chain extension module RM001 is a tricarboxylic pathway where acetyl-CoA derived carbon is used to extend the chain length by one. The chain modification modules RM002 (including RM032) and RM033, together with a reductive amination step (RC00006 or RC00036), generate basic and branched-chain amino acids, respectively. The modification module RM030 is used in the biosynthesis of glucosinolates, a class of plant secondary metabolites, for conversion to oxime followed by addition of thio-glucose moiety. Furthermore, the chain extension from 2-oxoadipate to 2-oxosuberate is followed by coenzyme B biosynthesis in methonogenic archaea.

## Citrate cycle, first carbon oxidation, oxaloacetate => 2-oxoglutarate (module M00010, complete in this genome)
1) Oxaloacetate + Acetyl-CoA => Citrate. Citrate + CoA <=> Acetyl-CoA + H2O + Oxaloacetate (R00351, EC 2.3.3.1). Catalysed by citrate synthase: cs (122543266).
2) Citrate => Isocitrate. Citrate <=> cis-Aconitate + H2O (R01325, EC 4.2.1.3). Catalysed by aconitate hydratase: aco2 (122542288), aco1 (122562977). Then: Isocitrate <=> cis-Aconitate + H2O (R01900, EC 4.2.1.3). Catalysed by aconitate hydratase: aco2, aco1. Alternatively: Citrate <=> Isocitrate (R01324, EC 4.2.1.3). Catalysed by aconitate hydratase: aco2, aco1.
3) Isocitrate => 2-Oxoglutarate. Isocitrate + NADP+ <=> Oxalosuccinate + NADPH + H+ (R01899, EC 1.1.1.42). Catalysed by isocitrate dehydrogenase: idh2 (122541068), idh1 (122551326), 122558882. Then: Oxalosuccinate <=> 2-Oxoglutarate + CO2 (R00268, EC 1.1.1.42). Catalysed by isocitrate dehydrogenase: idh2, idh1, 122558882. Alternatively: Isocitrate + NADP+ <=> 2-Oxoglutarate + CO2 + NADPH + H+ (R00267, EC 1.1.1.42). Catalysed by isocitrate dehydrogenase: idh2, idh1, 122558882. Alternatively: Isocitrate + NAD+ <=> 2-Oxoglutarate + CO2 + NADH + H+ (R00709, EC 1.1.1.41). Catalysed by isocitrate dehydrogenase (NAD+): idh3a (122542450), idh3g (122547735), idh3b (122549980).

## Further reactions
  3-Methyl-2-oxobutanoic acid <=> L-Valine. L-Valine + 2-Oxoglutarate <=> 3-Methyl-2-oxobutanoic acid + L-Glutamate (R01214, EC 2.6.1.42). Catalysed by branched-chain amino acid aminotransferase: bcat2 (122542074), bcat1 (122561578).
  (S)-3-Methyl-2-oxopentanoic acid <=> L-Isoleucine. L-Isoleucine + 2-Oxoglutarate <=> (S)-3-Methyl-2-oxopentanoic acid + L-Glutamate (R02199, EC 2.6.1.42). Catalysed by branched-chain amino acid aminotransferase: bcat2, bcat1.
  L-Glutamate => N-Acetyl-L-glutamate. Acetyl-CoA + L-Glutamate <=> CoA + N-Acetyl-L-glutamate (R00259, EC 2.3.1.1). Catalysed by N-acetylglutamate synthase: nags (122539914).
  N-Acetylornithine => L-Ornithine. N-Acetylornithine + H2O <=> Acetate + L-Ornithine (R00669, EC 3.5.1.14). Catalysed by aminoacylase: 122559125.
  2-Oxoglutarate <=> L-Glutamate. L-Alanine + 2-Oxoglutarate <=> Pyruvate + L-Glutamate (R00258, EC 2.6.1.2). Catalysed by alanine transaminase: 122550354, gpt2 (122558391).
  Links 2-Oxoglutarate + L-Phenylalanine and L-Glutamate + Phenylpyruvate. L-Phenylalanine + 2-Oxoglutarate <=> Phenylpyruvate + L-Glutamate (R00694, EC 2.6.1.1). Catalysed by aspartate aminotransferase, cytoplasmic: 122543021, got1 (122561328); aspartate aminotransferase, mitochondrial: 122558594.
  Links 2-Oxoglutarate + L-Tyrosine and L-Glutamate + 3-(4-Hydroxyphenyl)pyruvate. L-Tyrosine + 2-Oxoglutarate <=> 3-(4-Hydroxyphenyl)pyruvate + L-Glutamate (R00734, EC 2.6.1.1). Catalysed by aspartate aminotransferase, cytoplasmic: 122543021, got1; aspartate aminotransferase, mitochondrial: 122558594.
  2-Oxoglutarate => Succinyl-CoA. 2-Oxoglutarate + CoA + NAD+ <=> Succinyl-CoA + CO2 + NADH + H+ (R08549, EC 1.2.1.105). Catalysed by 2-oxoglutarate dehydrogenase E1 component: ogdhl (122541876), 122547926; dihydrolipoyl dehydrogenase: dld (122563780); 2-oxoglutarate dehydrogenase E2 component (dihydrolipoamide succinyltransferase): dlst (122553400).
  2-Oxoadipate => Glutaryl-CoA. 2-Oxoadipate + CoA + NAD+ <=> Glutaryl-CoA + CO2 + NADH + H+ (R01933, EC 1.2.1.-). Catalysed by dihydrolipoyl dehydrogenase: dld; 2-oxoglutarate dehydrogenase E2 component (dihydrolipoamide succinyltransferase): dlst; 2-oxoadipate dehydrogenase E1 component: dhtkd1 (122561860).
  2-Oxoadipate <=> L-2-Aminoadipate. L-2-Aminoadipate + 2-Oxoglutarate <=> 2-Oxoadipate + L-Glutamate (R01939, EC 2.6.1.39). Catalysed by kynurenine/2-aminoadipate aminotransferase: aadat (122556576).
  Pyruvate => Acetyl-CoA. Pyruvate + CoA + NAD+ <=> Acetyl-CoA + CO2 + NADH + H+ (R00209, EC 1.2.1.104). Catalysed by pyruvate dehydrogenase E1 component subunit alpha: 122555000; pyruvate dehydrogenase E1 component subunit beta: pdhb (122559035); dihydrolipoyl dehydrogenase: dld; pyruvate dehydrogenase E2 component (dihydrolipoyllysine-residue acetyltransferase): dlat (122540657).
  3-Methyl-2-oxobutanoic acid => 2-Methylpropanoyl-CoA. 3-Methyl-2-oxobutanoic acid + CoA + NAD+ <=> 2-Methylpropanoyl-CoA + CO2 + NADH + H+ (R01210, EC 1.2.1.25). Catalysed by 2-oxoisovalerate dehydrogenase E1 component subunit alpha: bckdha (122542845); 2-oxoisovalerate dehydrogenase E1 component subunit beta: bckdhb (122548384); dihydrolipoyl dehydrogenase: dld; 2-oxoisovalerate dehydrogenase E2 component (dihydrolipoyl transacylase): dbt (122554527).
  2-Oxobutanoate <=> (S)-2-Aminobutanoate. (S)-2-Aminobutanoate + 2-Oxoglutarate <=> 2-Oxobutanoate + L-Glutamate (R10991, EC 2.6.1.42). Catalysed by branched-chain amino acid aminotransferase: bcat2, bcat1.
  (S)-3-Methyl-2-oxopentanoic acid => (S)-2-Methylbutanoyl-CoA. (S)-3-Methyl-2-oxopentanoic acid + CoA + NAD+ <=> (S)-2-Methylbutanoyl-CoA + CO2 + NADH + H+ (R03171, EC 1.2.1.25). Catalysed by 2-oxoisovalerate dehydrogenase E1 component subunit alpha: bckdha; 2-oxoisovalerate dehydrogenase E1 component subunit beta: bckdhb; dihydrolipoyl dehydrogenase: dld; 2-oxoisovalerate dehydrogenase E2 component (dihydrolipoyl transacylase): dbt.
  Oxaloacetate <=> L-Aspartate. L-Aspartate + 2-Oxoglutarate <=> Oxaloacetate + L-Glutamate (R00355, EC 2.6.1.1). Catalysed by aspartate aminotransferase, cytoplasmic: 122543021, got1; aspartate aminotransferase, mitochondrial: 122558594.
  4-Methyl-2-oxopentanoate <=> L-Leucine. L-Leucine + 2-Oxoglutarate <=> 4-Methyl-2-oxopentanoate + L-Glutamate (R01090, EC 2.6.1.42). Catalysed by branched-chain amino acid aminotransferase: bcat2, bcat1.
  4-Methyl-2-oxopentanoate => 3-Methylbutanoyl-CoA. 4-Methyl-2-oxopentanoate + CoA + NAD+ <=> 3-Methylbutanoyl-CoA + CO2 + NADH + H+ (R01651, EC 1.2.1.25). Catalysed by 2-oxoisovalerate dehydrogenase E1 component subunit alpha: bckdha; 2-oxoisovalerate dehydrogenase E1 component subunit beta: bckdhb; dihydrolipoyl dehydrogenase: dld; 2-oxoisovalerate dehydrogenase E2 component (dihydrolipoyl transacylase): dbt.
  L-Alanine <=> Pyruvate. L-Alanine + Glyoxylate <=> Pyruvate + Glycine (R00369, EC 2.6.1.44). Catalysed by alanine-glyoxylate transaminase / serine-glyoxylate transaminase / serine-pyruvate transaminase: agxta (122555744).
  Links 2-Oxo-5-methylthiopentanoic acid and Homomethionine. 2-Oxo-5-methylthiopentanoic acid + L-Amino acid <=> Homomethionine + 2-Oxo acid (R08622, EC 2.6.1.-). Catalysed by branched-chain amino acid aminotransferase: bcat2, bcat1.
  Links 2-Oxo-6-methylthiohexanoic acid and Dihomomethionine. 2-Oxo-6-methylthiohexanoic acid + L-Amino acid <=> Dihomomethionine + 2-Oxo acid (R08626, EC 2.6.1.-). Catalysed by branched-chain amino acid aminotransferase: bcat2, bcat1.

## Modules complete in this genome
  Lysine degradation, lysine => saccharopine => acetoacetyl-CoA (M00032)
  Citrate cycle, first carbon oxidation, oxaloacetate => 2-oxoglutarate (M00010)
  Pyruvate oxidation, pyruvate => acetyl-CoA (M00307)
